Path2Models BMID000000140945: genome-scale metabolic model of Streptococcus pyogenes M1 GAS
Generated automatically from KEGG and MetaCyc with the SuBliMinaL Toolbox for the Path2Models project (PMID 24180668). The file also holds 1296 placeholder transport steps without genes, one for each metabolite, which are not listed.

The model has 1239 reactions, 2532 metabolites and 810 genes. Metabolites by compartment: intracellular 1250, extracellular 1249, biomass 33.
The model assigns no subsystems; reactions are grouped by the KEGG pathway of their KEGG reaction, so a group may be only a fragment of its pathway. Arrows are two-way because the pipeline did not curate directions.

Subsystems (reactions, genes):
- Reactions with no subsystem: 502, 247
- Purine metabolism: 85, 101
- Pyrimidine metabolism: 72, 67
- Glycolysis / Gluconeogenesis: 43, 43
- Fatty acid biosynthesis: 43, 11
- Pyruvate metabolism: 32, 36
- Amino sugar and nucleotide sugar metabolism: 29, 48
- One carbon pool by folate: 27, 21
- Pentose phosphate pathway: 25, 31
- Aminoacyl-tRNA biosynthesis: 25, 51
- Galactose metabolism: 23, 37
- Alanine, aspartate and glutamate metabolism: 23, 27
- Folate biosynthesis: 22, 16
- Starch and sucrose metabolism: 21, 25
- Arginine and proline metabolism: 21, 22
- Nicotinate and nicotinamide metabolism: 20, 18
- Carbon fixation in photosynthetic organisms: 19, 22
- Citrate cycle (TCA cycle): 19, 14
- Methane metabolism: 18, 30
- Carbon fixation pathways in prokaryotes: 18, 33
- Peptidoglycan biosynthesis: 17, 27
- Fructose and mannose metabolism: 16, 23
- Cysteine and methionine metabolism: 16, 19
- Butanoate metabolism: 15, 22
- Pantothenate and CoA biosynthesis: 15, 18
- Glycerophospholipid metabolism: 15, 19
- Valine, leucine and isoleucine degradation: 14, 10
- Glyoxylate and dicarboxylate metabolism: 14, 15
- Porphyrin and chlorophyll metabolism: 14, 5
- Glycerolipid metabolism: 13, 15
- Phenylalanine, tyrosine and tryptophan biosynthesis: 13, 20
- Terpenoid backbone biosynthesis: 12, 17
- Glutathione metabolism: 11, 7
- Biotin metabolism: 11, 6
- Glycine, serine and threonine metabolism: 10, 15
- Valine, leucine and isoleucine biosynthesis: 10, 4
- Phenylalanine metabolism: 10, 4
- Propanoate metabolism: 8, 15
- Cyanoamino acid metabolism: 8, 9
- Histidine metabolism: 8, 11
- Vitamin B6 metabolism: 8, 3
- Streptomycin biosynthesis: 7, 11
- Pentose and glucuronate interconversions: 6, 16
- Ascorbate and aldarate metabolism: 6, 18
- Tyrosine metabolism: 6, 9
- Selenocompound metabolism: 6, 5
- Aminobenzoate degradation: 6, 10
- Biosynthesis of unsaturated fatty acids: 5, 5
- Fatty acid degradation: 5, 6
- Benzoate degradation: 5, 6
- Tryptophan metabolism: 5, 4
- Nitrogen metabolism: 5, 4
- D-Glutamine and D-glutamate metabolism: 5, 9
- Inositol phosphate metabolism: 4, 3
- Taurine and hypotaurine metabolism: 4, 6
- Polyketide sugar unit biosynthesis: 4, 8
- Thiamine metabolism: 4, 5
- Riboflavin metabolism: 4, 3
- Synthesis and degradation of ketone bodies: 3, 5
- Lysine degradation: 3, 3
- Glucosinolate biosynthesis: 3, 3
- D-Alanine metabolism: 3, 8
- Polycyclic aromatic hydrocarbon degradation: 3, 1
- alpha-Linolenic acid metabolism: 3, 1
- Fatty acid elongation: 2, 2
- Sulfur metabolism: 2, 4
- Lysine biosynthesis: 2, 5
- Dioxin degradation: 2, 1
- Arachidonic acid metabolism: 2, 1
- Chloroalkane and chloroalkene degradation: 2, 2
- Naphthalene degradation: 2, 2
- Styrene degradation: 2, 2
- Lipoic acid metabolism: 2, 4
- Sphingolipid metabolism: 2, 1
- Xylene degradation: 2, 1
- Retinol metabolism: 2, 2
- Glycosaminoglycan degradation: 2, 2
- Phenylpropanoid biosynthesis: 2, 1
- Butirosin and neomycin biosynthesis: 1, 1
- Biosynthesis of vancomycin group antibiotics: 1, 2
- Tetracycline biosynthesis: 1, 4
- Aflatoxin biosynthesis: 1, 4
- Zeatin biosynthesis: 1, 1
- Biosynthesis of ansamycins: 1, 1
- Phosphonate and phosphinate metabolism: 1, 1
- Ethylbenzene degradation: 1, 3
- Caprolactam degradation: 1, 0
- beta-Alanine metabolism: 1, 1
- Tropane, piperidine and pyridine alkaloid biosynthesis: 1, 1

Biomass reaction BIOMASS_REACTION: glycine + L-tyrosine zwitterion + L-aspartate(1-) + L-lysinium(1+) + L-threonine zwitterion + L-isoleucine zwitterion + L-leucine zwitterion + L-valine zwitterion + L-argininium(1+) + L-asparagine zwitterion + glutamate(1-) + L-glutamine zwitterion + L-proline + L-histidine zwitterion + L-alanine zwitterion + L-serine + L-cysteine zwitterion + L-methionine zwitterion + L-phenylalanine + L-tryptophan zwitterion + AMP + GMP(3-) + CMP + UMP(2-) + dAMP + dGMP(2-) + dCMP(2-) + dTMP + glycogen + ATP => ADP + phosphate + biomass